Propanoate metabolism in Enterococcus faecium E1623
Subsystem of AGORA2 Enterococcus faecium E1623, a genome-scale metabolic model of Enterococcus faecium E1623, version 2.01. It holds 4 reactions and 4 genes.

- Acetoacetate + ATP + CoA => Acetoacetyl-CoA + AMP + Diphosphate in the cytosol. Acetoacetyl Coenzyme A:Acetate Coa-Transferase (EC 6.2.1.16), encoded by unknown gene and OIO_RS10150.
- 2-Oxobutanoate + CoA => Formate + Propanoyl-CoA in the cytosol. 2-Oxobutanoate formate lyase (EC 2.3.1.54), encoded by OIO_RS13705.
- phosphate + Propanoyl-CoA => CoA + Propanoyl phosphate in the cytosol. Phosphate acetyltransferase (EC 2.3.1.8), encoded by OIO_RS06555.
- ADP + Propanoyl phosphate <=> ATP + Propionate in the cytosol. Propionate kinase (EC 2.7.2.1), encoded by OIO_RS15605.